ML_bin_9_pep (JianfengLiu1/Biohydrogen_GEMs_iMeta): Exchange and demand reactions
Organism: an organism or community that the file does not name
5 reactions.

Boundary reactions, extracellular space, both ways: Cellobiose; L-Fucose; D-Mannitol 1-phosphate; Propanoyl phosphate.
Boundary reactions, cytosol, leaves the system: Aminoacetaldehyde.